Ubiquinone and other terpenoid-quinone biosynthesis in Francisella tularensis subsp. tularensis SCHU S4
Subsystem of 177416.18 (emmamglass/PATHGENN), a genome-scale metabolic model of Francisella tularensis subsp. tularensis SCHU S4. It holds 20 reactions and 21 genes.
The model file names no subsystems; reactions are grouped by the subsystem or pathway that their identifiers have in BiGG, VMH, KEGG or MetaCyc, so a group may be only a fragment of its pathway.
The model names genes by KEGG entries, such as pbj:VN24_23500. These are probably homologs, not this organism's own genes.

reaction | equation | compartment | EC | gene rule | PMID
rxn20471_c: (1R,6R)-6-hydroxy-2-succinylcyclohexa-2,4-diene-1-carboxylate hydrolyase (2-succinylbenzoate-forming) | SHCHC => H2O + Succinylbenzoate | cytosol | 4.2.1.113 | pbj:VN24_23500 | -
rxn00965_c: 4-Hydroxybenzoyl-CoA hydrolase | 4-Hydroxybenzoyl-CoA + H2O => 4-Hydroxybenzoate + CoA + H+ | cytosol | 3.1.2.23 | hmi:soil367_07720 | -
rxn03893_c: All-Trans-Octaprenyl-Diphosphate:4-Hydroxybenzoate 3-Octaprenyltransferase | Farnesylfarnesylgeraniol + 4-Hydroxybenzoate => 3-Octaprenyl-4-hydroxybenzoate + PPi + H+ | cytosol | 2.5.1.-, 2.5.1.39 | ftu:FTT_0856c | -
rxn11643_c: Polyisopentenylpyrolinate:4-hydroxybenzoate nonaprenyltransferase | Polyprenyl diphosphate + 4-Hydroxybenzoate <=> 4-Hydroxy-3-polyprenylbenzoate + PPi + H+ | cytosol | 2.5.1.-, 2.5.1.39 | ftu:FTT_0856c | -
rxn03394_c: rxn03394 | 2-Octaprenylphenol + NADPH + O2 + H+ => 2-Octaprenyl-6-hydroxyphenol + H2O + NADP | cytosol | 1.14.13.- | ftu:FTT_1217c | -
rxn03395_c: S-Adenosyl-L-Methionine:3-(All-Trans-Octaprenyl)Benzene-1,2-Diol 2-O-Methyltransferase | S-Adenosyl-L-methionine + 2-Octaprenyl-6-hydroxyphenol <=> 2-Octaprenyl-6-methoxyphenol + S-Adenosyl-homocysteine + H+ | cytosol | 2.1.1.222 | ftu:FTT_1590c or wba:UR17_C0001G0511 | -
rxn15783_c: R08774 | S-Adenosyl-L-methionine + 2-Polyprenyl-6-methoxy-1,4-benzoquinone <=> 2-Polyprenyl-3-methyl-6-methoxy-1,4-benzoquinone + S-Adenosyl-homocysteine + H+ | cytosol | 2.1.1.201 | mrs:Murru_2044 or ftu:FTT_1296 | -
rxn06831_c: S-Adenosyl-L-Methione:Demethylmenaquinone Methyltransferase | 2dmmq7 + S-Adenosyl-L-methionine <=> S-Adenosyl-homocysteine + H+ + mql7 | cytosol | 2.1.1.163 | mrs:Murru_2044 or ftu:FTT_1296 | -
rxn16584_c: S-adenosyl-L-methione:demethylmenaquinol methyltransferase | Demethylmenaquinol + S-Adenosyl-L-methionine <=> S-Adenosyl-homocysteine + H+ + Menaquinol | cytosol | 2.1.1.163 | mrs:Murru_2044 or ftu:FTT_1296 | -
rxn32357_c: R05614 | 2-Octaprenyl-3-methyl-5-hydroxy-6-methoxy-1,4-benzoquinone + S-Adenosyl-L-methionine <=> Ubiquinone-8 + S-Adenosyl-homocysteine + 3 H+ | cytosol | 2.1.1.64 | ftu:FTT_1590c or wba:UR17_C0001G0511 | -
rxn33220_c: S-Adenosyl-L-Methionine:3-Polyprenylcatechol 1-O-Methyltransferase; | S-Adenosyl-L-methionine + 3-Polyprenylcatechol <=> S-Adenosyl-homocysteine + H+ + 2-Polyprenyl-6-methoxyphenol | cytosol | 2.1.1.-, 2.1.1.222 | ftu:FTT_1590c or wba:UR17_C0001G0511 | -
rxn15785_c: R08781 | S-Adenosyl-L-methionine + 2-Polyprenyl-3-methyl-5-hydroxy-6-methoxy-1,4-benzoquinone <=> S-Adenosyl-homocysteine + Q | cytosol | 2.1.1.114, 2.1.1.64 | ftu:FTT_1590c or wba:UR17_C0001G0511 | -
rxn15782_c: R08773 | 2-Polyprenyl-6-methoxyphenol + O2 <=> 2-Polyprenyl-6-methoxy-1,4-benzoquinone + H2O | cytosol | 1.14.13.- | ftu:FTT_1218c | -
rxn11156_c: Nadh:Menaquinone Oxidoreductase | mql7 + NADH + H+ <=> Menaquinol + NAD | cytosol | 1.6.5.2 | ftn:FTN_1280 or fto:X557_03670 or esj:SJ05684_b55300 or meth:MBMB1_1731 or dat:HRM2_16600 or fts:F92_03745 or ftq:RO31_0244 | -
rxn15784_c: R08775 | 2-Polyprenyl-3-methyl-6-methoxy-1,4-benzoquinone + NADPH + O2 <=> 2-Polyprenyl-3-methyl-5-hydroxy-6-methoxy-1,4-benzoquinone + H2O + NADP | cytosol | 1.14.13.- | ftu:FTT_0537 or limn:HKT17_09980 | -
rxn32466_c: 2-polyprenylphenol,NADPH:oxygen oxidoreductase (6-hydroxylating) | 2-Polyprenylphenol + NADPH + O2 + H+ <=> 3-Polyprenylcatechol + H2O + NADP | cytosol | - | ftu:FTT_1217c | -
rxn03397_c | 2-Octaprenyl-6-methoxy-1,4-benzoquinone + S-Adenosyl-L-methionine => 2-Octaprenyl-3-methyl-6-methoxy-1,4-benzoquinone + S-Adenosyl-homocysteine + H+ | cytosol | 2.1.1.201 | mrs:Murru_2044 or ftu:FTT_1296 | -
rxn04674_c: rxn04674 | Demethylphylloquinone + S-Adenosyl-L-methionine => Vitamin K1 + S-Adenosyl-homocysteine + H+ | cytosol | 2.1.1.163 | mrs:Murru_2044 or ftu:FTT_1296 | -
rxn37937_c: Tyrosine Transaminase | L-Tyrosine + 2-Oxoglutarate <=> p-hydroxyphenylpyruvate + L-Glutamate | cytosol | 2.6.1.1, 2.6.1.5, 2.6.1.57 | ftu:FTT_0884c or ftu:FTT_1165c | -
rxn00966_c: chorismate pyruvate-lyase (4-hydroxybenzoate-forming) | Chorismate => Pyruvate + 4-Hydroxybenzoate | cytosol | 4.1.3.40 | ftu:FTT_0857c | -